A KEGG organism pathway
Organism: Cupriavidus sp. DF5525 (Prokaryotes > Bacteria > Betaproteobacteria > Cupriavidus)
Genes are placed on KEGG's reference pathway by orthology. The organism may not use every step.
Only part of this genome's gene assignments is listed here.

Reactions:
  Glycerone phosphate <=> D-Glyceraldehyde 3-phosphate. D-Glyceraldehyde 3-phosphate <=> Glycerone phosphate (R01015, EC 5.3.1.1). Catalysed by triosephosphate isomerase (TIM): tpiA (ABNX08_004960).
  D-Glyceraldehyde 3-phosphate <=> 3-Phospho-D-glyceroyl phosphate. D-Glyceraldehyde 3-phosphate + Orthophosphate + NAD+ <=> 3-Phospho-D-glyceroyl phosphate + NADH + H+ (R01061, EC 1.2.1.12). Catalysed by glyceraldehyde 3-phosphate dehydrogenase (phosphorylating): gap (ABNX08_018300), gap (ABNX08_026500).
  3-Phospho-D-glycerate <=> 2-Phospho-D-glycerate. 2-Phospho-D-glycerate <=> 3-Phospho-D-glycerate (R01518, EC 5.4.2.11). Catalysed by 2,3-bisphosphoglycerate-dependent phosphoglycerate mutase: gpmA (ABNX08_001530).
  Pyruvate + Thiamin diphosphate => 2-(alpha-Hydroxyethyl)thiamine diphosphate. Pyruvate + Thiamin diphosphate <=> 2-(alpha-Hydroxyethyl)thiamine diphosphate + CO2 (R00014, EC 1.2.4.1). Catalysed by pyruvate dehydrogenase E1 component: aceE (ABNX08_006895), aceE (ABNX08_010515).
  2-(alpha-Hydroxyethyl)thiamine diphosphate + Enzyme N6-(lipoyl)lysine <=> [Dihydrolipoyllysine-residue acetyltransferase] S-acetyldihydrolipoyllysine + Thiamin diphosphate (R03270, EC 1.2.4.1). Catalysed by pyruvate dehydrogenase E1 component: aceE.
  Acetyl-CoA => Acetate. ATP + Acetate + CoA <=> ADP + Acetyl-CoA + Orthophosphate (R00229, EC 6.2.1.13). Catalysed by acetate---CoA ligase (ADP-forming): ABNX08_031730.
  Acetaldehyde <=> Acetate. Acetaldehyde + NADP+ + H2O <=> Acetate + NADPH + H+ (R00711, EC 1.2.1.-). Catalysed by aldehyde dehydrogenase: adh (ABNX08_029620).

Name of this pathway: Glycolysis / Gluconeogenesis - Cupriavidus sp. DF5525
KEGG pathway cupd00010
Class: Metabolism > Carbohydrate metabolism

Glycolysis is the process of converting glucose into pyruvate and generating small amounts of ATP (energy) and NADH (reducing power). It is a central pathway that produces important precursor metabolites: six-carbon compounds of glucose-6P and fructose-6P and three-carbon compounds of glycerone-P, glyceraldehyde-3P, glycerate-3P, phosphoenolpyruvate, and pyruvate. Acetyl-CoA, another important precursor metabolite, is produced by oxidative decarboxylation of pyruvate. When the enzyme genes of this pathway are examined in completely sequenced genomes, the reaction steps of three-carbon compounds from glycerone-P to pyruvate form a conserved core module, which is found in almost all organisms and which sometimes contains operon structures in bacterial genomes. Gluconeogenesis is a synthesis pathway of glucose from noncarbohydrate precursors. It is essentially a reversal of glycolysis with minor variations of alternative paths.
